Organism: Mus musculus
Category: Metabolic

Description:
A triglyceride (TG, triacylglycerol, TAG, or triacylglyceride) is an ester derived from glycerol and three fatty acids. Triglycerides are the main constituents of body fat in humans and other animals, as well as vegetable fat. They are also present in the blood to enable the bidirectional transference of adipose fat and blood glucose from the liver, and are a major component of human skin oils (Wikipedia). De novo biosynthesis of triglycerides is also known as the phosphatidic acid pathway, and it is mainly associated with the liver and adipose tissue. All membrane-localized enzymes are coloured dark green in the image. First, dihydroxyacetone phosphate (or glycerone phosphate) from glycolysis is used by the cytosolic enzyme glycerol-3-phosphate dehydrogenase [NAD(+)] to synthesize sn-glycerol 3-phosphate. Second, the mitochondrial outer membrane enzyme glycerol-3-phosphate acyltransferase esterifies an acyl-group to the sn-1 position of sn-glycerol 3-phosphate to form 1-acyl-sn-glycerol 3-phosphate (lysophosphatidic acid or LPA). The next three steps are localized to the endoplasmic reticulum membrane. The enzyme 1-acyl-sn-glycerol-3-phosphate acyltransferase converts LPA into phosphatidic acid (1,2-diacyl-sn-glycerol 3-phosphate) by esterifying an acyl-group to the sn-2 position of the glycerol backbone. Next, magnesium-dependent phosphatidate phosphatase catalyzes the conversion of phosphatidic acid into diacylglycerol. Last, the enzyme diacylglycerol O-acyltransferase synthesizes triacylglycerol from diacylglycerol and a fatty acyl-CoA.

Reactions:
1. NADH + Dihydroxyacetone phosphate + Hydrogen Ion => NAD + Glycerol 3-phosphate; catalyst: Glycerol-3-phosphate dehydrogenase [NAD(+)], cytoplasmic (Gpd1)
2. Docosanoyl-CoA + Glycerol 3-phosphate => Coenzyme A + LPA(22:0/0:0); catalyst: Glycerol-3-phosphate acyltransferase 1, mitochondrial (Gpam)
3. Transport: LPA(22:0/0:0) [Mitochondrial Outer Membrane] => LPA(22:0/0:0) [Endoplasmic Reticulum Membrane]
4. Osbondoyl-CoA + LPA(22:0/0:0) => Coenzyme A + PA(22:0/22:5(4Z,7Z,10Z,13Z,16Z)); catalyst: 1-acyl-sn-glycerol-3-phosphate acyltransferase beta (Agpat2)
5. Water + PA(22:0/22:5(4Z,7Z,10Z,13Z,16Z)) => DG(22:0/22:5(4Z,7Z,10Z,13Z,16Z)/0:0) + Phosphate; catalyst: Phosphatidate phosphatase LPIN1 (Lpin1)
6. DG(22:0/22:5(4Z,7Z,10Z,13Z,16Z)/0:0) + Nervonoyl-CoA => Coenzyme A + TG(22:0/22:5(4Z,7Z,10Z,13Z,16Z)/24:1(15Z)); catalyst: Diacylglycerol O-acyltransferase 1 (Dgat1)

Linked pathways:
Glycolysis via Dihydroxyacetone phosphate

Proteins:
Diacylglycerol O-acyltransferase 1 (Dgat1, Q9Z2A7); Glycerol-3-phosphate acyltransferase 1, mitochondrial (Gpam, Q61586); Phosphatidate phosphatase LPIN1 (Lpin1, Q91ZP3); 1-acyl-sn-glycerol-3-phosphate acyltransferase beta (Agpat2, Q8K3K7); Glycerol-3-phosphate dehydrogenase [NAD(+)], cytoplasmic (Gpd1, P13707)

Metabolites:
Coenzyme A; DG(22:0/22:5(4Z,7Z,10Z,13Z,16Z)/0:0); Dihydroxyacetone phosphate; Docosanoyl-CoA; Glycerol 3-phosphate; Hydrogen Ion; LPA(22:0/0:0); NAD; NADH; Nervonoyl-CoA; Osbondoyl-CoA; PA(22:0/22:5(4Z,7Z,10Z,13Z,16Z)); Phosphate; TG(22:0/22:5(4Z,7Z,10Z,13Z,16Z)/24:1(15Z)); Water

Pathway: De Novo Triacylglycerol Biosynthesis TG(22:0/22:5(4Z,7Z,10Z,13Z,16Z)/24:1(15Z)) (SMP0068273, PW069283)